A KEGG organism pathway
Organism: Enterobacter cloacae subsp. cloacae ATCC 13047 (Prokaryotes > Bacteria > Enterobacteria > Enterobacter)
Derived from the reference map by orthology, which does not show that the pathway is active here.

Reaction sequence 1:
Step 1: L-Aspartate => Iminoaspartate. L-Aspartate + Oxygen <=> Iminoaspartate + Hydrogen peroxide (R00481, EC 1.4.3.16). Catalysed by L-aspartate oxidase: ECL_03912. Alternatively: L-Aspartate + NAD+ <=> Iminoaspartate + NADH + H+ (R07410, EC 1.4.1.21). Catalysed by aspartate dehydrogenase: ECL_04254. Alternatively: L-Aspartate + NADP+ <=> Iminoaspartate + NADPH + H+ (R07407, EC 1.4.1.21). Catalysed by aspartate dehydrogenase: ECL_04254.
Step 2: Iminoaspartate => Quinolinate. Quinolinate + 2 H2O + Orthophosphate <=> Iminoaspartate + Glycerone phosphate (R04292, EC 2.5.1.72). Catalysed by quinolinate synthase: ECL_02987.
Step 3: Quinolinate => Nicotinate D-ribonucleotide. Nicotinate D-ribonucleotide + Diphosphate + CO2 <=> Quinolinate + 5-Phospho-alpha-D-ribose 1-diphosphate (R03348, EC 2.4.2.19). Catalysed by nicotinate-nucleotide pyrophosphorylase (carboxylating): ECL_00905.
Step 4: Nicotinate D-ribonucleotide <=> Deamino-NAD+. ATP + Nicotinate D-ribonucleotide <=> Diphosphate + Deamino-NAD+ (R03005, EC 2.7.7.1, 2.7.7.18). Catalysed by nicotinate-nucleotide adenylyltransferase: ECL_03057; HTH-type transcriptional regulator, transcriptional repressor of NAD biosynthesis genes: ECL_00801.
Step 5: Deamino-NAD+ => NAD+. ATP + Deamino-NAD+ + Ammonia <=> AMP + Diphosphate + NAD+ (R00189, EC 6.3.1.5). Catalysed by NAD+ synthase: ECL_02441.

Further reactions:
  Succinate semialdehyde => Succinate. Succinate semialdehyde + NAD+ + H2O <=> Succinate + NADH + H+ (R00713, EC 1.2.1.16, 1.2.1.24). Catalysed by succinate-semialdehyde dehydrogenase / glutarate-semialdehyde dehydrogenase: ECL_00740, ECL_04622; succinate-semialdehyde dehydrogenase: ECL_01992.
  Succinate semialdehyde => Succinate. Succinate semialdehyde + NADP+ + H2O <=> Succinate + NADPH + H+ (R00714, EC 1.2.1.16, 1.2.1.79). Catalysed by succinate-semialdehyde dehydrogenase / glutarate-semialdehyde dehydrogenase: ECL_00740, ECL_04622; succinate-semialdehyde dehydrogenase: ECL_01992.
  Nicotinate D-ribonucleotide <=> Nicotinate. Nicotinate D-ribonucleotide + Diphosphate + ADP + Orthophosphate <=> Nicotinate + 5-Phospho-alpha-D-ribose 1-diphosphate + ATP + H2O + H+ (R01724, EC 6.3.4.21). Catalysed by nicotinate phosphoribosyltransferase: ECL_02722.
  Nicotinate D-ribonucleotide => Nicotinate D-ribonucleoside. Nicotinate D-ribonucleotide + H2O <=> Nicotinate D-ribonucleoside + Orthophosphate (R03346, EC 3.1.3.5). Catalysed by 5'-nucleotidase: nagD (ECL_03040); 5'/3'-nucleotidase: ECL_04092; 5'-nucleotidase / UDP-sugar diphosphatase: ECL_01250.
  Nicotinate D-ribonucleoside <=> Nicotinate. Nicotinate D-ribonucleoside + Orthophosphate <=> Nicotinate + alpha-D-Ribose 1-phosphate + H+ (R02295, EC 2.4.2.1). Catalysed by purine-nucleoside phosphorylase: ECL_00796.
  Deamino-NAD+ => Nicotinate D-ribonucleotide. Deamino-NAD+ + H2O <=> AMP + Nicotinate D-ribonucleotide (R03004, EC 3.6.1.22, 3.6.1.9). Catalysed by NAD+ diphosphatase: ECL_00257; nucleoside triphosphate diphosphatase: ECL_04115.
  Nicotinamide => Nicotinate. Nicotinamide + H2O <=> Nicotinate + Ammonia (R01268, EC 3.5.1.19). Catalysed by nicotinamidase/pyrazinamidase: ECL_02466.
  NAD+ => Nicotinamide D-ribonucleotide. NAD+ + H2O <=> AMP + Nicotinamide D-ribonucleotide (R00103, EC 3.6.1.22, 3.6.1.9). Catalysed by NAD+ diphosphatase: ECL_00257; nucleoside triphosphate diphosphatase: ECL_04115.
  Nicotinamide D-ribonucleotide <=> NAD+. ATP + Nicotinamide D-ribonucleotide <=> Diphosphate + NAD+ (R00137, EC 2.7.7.1, 2.7.7.18). Catalysed by nicotinate-nucleotide adenylyltransferase: ECL_03057; HTH-type transcriptional regulator, transcriptional repressor of NAD biosynthesis genes: ECL_00801.
  NAD+ => NADP+. ATP + NAD+ <=> ADP + NADP+ (R00104, EC 2.7.1.23). Catalysed by NAD+ kinase: ECL_03948.
  NAD+ <=> NADP+. NADPH + NAD+ <=> NADP+ + NADH (R00112, EC 1.6.1.1). Catalysed by NAD(P) transhydrogenase: ECL_05026.
  NAD+ => Nicotinamide. NAD+ + Histone N6-acetyl-L-lysine + H2O <=> Nicotinamide + Histone-L-lysine + O-Acetyl-ADP-ribose + H+ (R10633, EC 2.3.1.286). Catalysed by NAD-dependent protein deacetylase/lipoamidase: ECL_02516.
  NAD+ => Nicotinamide. NAD+ + Protein N6-acetyl-L-lysine + H2O <=> Nicotinamide + Protein lysine + O-Acetyl-ADP-ribose + H+ (R10634, EC 2.3.1.286). Catalysed by NAD-dependent protein deacetylase/lipoamidase: ECL_02516.
  NAD+ <=> NADP+. NADPH + NAD+ + H+ <=> NADP+ + NADH + H+ (R13176, EC 7.1.1.1). Catalysed by proton-translocating NAD(P)+ transhydrogenase subunit alpha: ECL_02264; proton-translocating NAD(P)+ transhydrogenase subunit beta: ECL_02263.
  Nicotinamide D-ribonucleotide => Nicotinate D-ribonucleotide. Nicotinamide D-ribonucleotide + H2O <=> Nicotinate D-ribonucleotide + Ammonia (R02322, EC 3.5.1.42). Catalysed by nicotinamide-nucleotide amidase: ECL_04034.
  Nicotinamide D-ribonucleotide => Nicotinamide-beta-riboside. Nicotinamide D-ribonucleotide + H2O <=> Nicotinamide-beta-riboside + Orthophosphate (R02323, EC 3.1.3.5). Catalysed by 5'-nucleotidase: nagD; 5'/3'-nucleotidase: ECL_04092; 5'-nucleotidase / UDP-sugar diphosphatase: ECL_01250.
  Nicotinamide-beta-riboside <=> Nicotinamide. Nicotinamide-beta-riboside + Orthophosphate <=> Nicotinamide + alpha-D-Ribose 1-phosphate (R02294, EC 2.4.2.1). Catalysed by purine-nucleoside phosphorylase: ECL_00796.
  Nicotinamide-beta-riboside => Nicotinamide D-ribonucleotide. ATP + Nicotinamide-beta-riboside <=> ADP + Nicotinamide D-ribonucleotide (R02324, EC 2.7.1.22). Catalysed by HTH-type transcriptional regulator, transcriptional repressor of NAD biosynthesis genes: ECL_00801.

Name of this pathway: Nicotinate and nicotinamide metabolism - Enterobacter cloacae subsp. cloacae ATCC 13047
KEGG pathway enc00760
Class: Metabolism > Metabolism of cofactors and vitamins

Modules complete in this genome:
  NAD biosynthesis, aspartate => quinolinate => NAD (M00115)
